One subsystem of AGORA2 Escherichia coli DEC8E, a genome-scale metabolic model of Escherichia coli DEC8E, version 2.01: 4 reactions and 2 genes.

- Coniferaldehyde + H2O + NADP+ ⇌ Ferulate + 2 H+ + NADPH in the cytosol. Coniferyl aldehyde:NADP oxidoreductase, encoded by BE87_RS16655 or WP_000173200.1.
- Coniferaldehyde + H2O + NAD+ ⇌ Ferulate + 2 H+ + NADH in the cytosol. Coniferyl aldehyde:NAD oxidoreductase, encoded by WP_000173200.1 or BE87_RS16655.
- H2O + NADP+ + Sinapaldehyde ⇌ 2 H+ + NADPH + Sinapate in the cytosol. sinapoyl aldehyde:NADP oxidoreductase, encoded by WP_000173200.1 or BE87_RS16655.
- H2O + NAD+ + Sinapaldehyde ⇌ 2 H+ + NADH + Sinapate in the cytosol. sinapoyl aldehyde:NAD oxidoreductase, encoded by WP_000173200.1 or BE87_RS16655.

Subsystem: Phenylpropanoid biosynthesis